Faecalibacterium prausnitzii A2-165 (pvilaca/metabolicmodels): Lysine
Organism: Faecalibacterium prausnitzii
8 reactions.

- H2O + N-Succinyl-LL-2,6-diaminoheptanedioate => Succinate + LL-2,6-Diaminoheptanedioate in the cytosol. succinyl-diaminopimelate desuccinylase (EC 3.5.1.18), no gene assigned.
- LL-2,6-Diaminoheptanedioate <=> meso-2,6-Diaminoheptanedioate in the cytosol. diaminopimelate epimerase (EC 5.1.1.7), no gene assigned.
- H+ + meso-2,6-Diaminoheptanedioate => CO2 + L-Lysine in the cytosol. diaminopimelate decarboxylase (EC 4.1.1.20), no gene assigned.
- H2O + NAD+ + L-Saccharopine <=> H+ + NADH + 2-Oxoglutarate + L-Lysine in the cytosol. saccharopine dehydrogenase (NAD+, L-lysine forming) (EC 1.5.1.7), no gene assigned.
- 2-Oxoglutarate + N-Succinyl-LL-2,6-diaminoheptanedioate <=> L-Glutamate + N-Succinyl-2-L-amino-6-oxoheptanedioate in the cytosol. succinyldiaminopimelate transaminase (EC 2.6.1.17), no gene assigned.
- 2-Oxoglutarate + LL-2,6-Diaminoheptanedioate <=> H+ + H2O + L-Glutamate + 2,3,4,5-Tetrahydrodipicolinate in the cytosol. LL-diaminopimelate aminotransferase (EC 2.6.1.83), no gene assigned.
- Pyruvate + L-Aspartate 4-semialdehyde => H+ + 2 H2O + 2,3-Dihydrodipicolinate in the cytosol. dihydrodipicolinate synthase (EC 4.3.3.7), no gene assigned.
- H+ + NADPH + 2,3-Dihydrodipicolinate => NADP+ + 2,3,4,5-Tetrahydrodipicolinate in the cytosol. dihydrodipicolinate reductase (NADPH) (EC 1.3.1.26), no gene assigned.